One subsystem of phaeogem Ectocarpus sp2 MALE, a genome-scale metabolic model of Ectocarpus: 4 reactions and 13 genes.

- NAD+ + (2S,3S)-3-hydroxy-2-methylbutanoyl-CoA <-> H+ + NADH + 2-methylacetoacetyl-CoA in the cytosol. (2S,3S)-3-hydroxy-2-methylbutanoyl-CoA:NAD+ oxidoreductase, encoded by predicted_E_crouaniorum_2c_M_contig24_7413_1_vs_Ecto-sp2_M_contig1649.
- 2-methylacetoacetyl-CoA + CoA <-> propanoyl-CoA + acetyl-CoA in the cytosol. Propanoyl-CoA:acetyl-CoA C-acyltransferase, encoded by (Ecto_sp2_M_contig2928_7946_1) or (Ecto_sp2_M_contig2741_7534_1) or (Ecto_sp2_M_contig1538_3548_1) or (Ecto_sp2_M_contig274_7527_1) or (Ecto_sp2_M_contig2087_5766_1) or (Ecto_sp2_M_contig704_14045_1) or (Ecto_sp2_M_contig9513_16424_1).
- (2S)-2-methylbutanoyl-CoA + an oxidized electron-transfer flavoprotein + H+ <-> (E)-2-methylcrotonoyl-CoA + a reduced electron-transfer flavoprotein in the cytosol. 2-methylacyl-CoA dehydrogenase, encoded by (Ecto_sp2_M_contig1386_2713_1) or (Ecto_sp2_M_contig276_7572_1).
- L-isoleucine + 2-oxoglutarate <-> L-glutamate + (3S)-3-methyl-2-oxopentanoate in the cytosol. L-Isoleucine:2-oxoglutarate aminotransferase, encoded by (Ecto_sp2_M_contig5337_11884_1) or (Ecto_sp2_M_contig9246_16186_1) or (Ecto_sp2_M_contig9468_16376_1).

Genes: predicted_E_crouaniorum_2c_M_contig24_7413_1_vs_Ecto-sp2_M_contig1649, Ecto_sp2_M_contig1386_2713_1, Ecto_sp2_M_contig276_7572_1, Ecto_sp2_M_contig5337_11884_1, Ecto_sp2_M_contig9246_16186_1, Ecto_sp2_M_contig9468_16376_1, Ecto_sp2_M_contig2928_7946_1, Ecto_sp2_M_contig2741_7534_1, Ecto_sp2_M_contig1538_3548_1, Ecto_sp2_M_contig274_7527_1, Ecto_sp2_M_contig2087_5766_1, Ecto_sp2_M_contig704_14045_1, Ecto_sp2_M_contig9513_16424_1

Subsystem: L-isoleucine degradation I